Cardiolipin Biosynthesis CL(22:5(7Z,10Z,13Z,16Z,19Z)/18:0/18:2(9Z,12Z)/18:1(9Z)) (SMP0695824)

Organism: Rattus norvegicus
Category: Metabolite Pathway / Metabolic
Propagated by homology from SMP0239120

Description
Cardiolipin (CL) is an important component of the inner mitochondrial membrane where it constitutes about 20% of the total lipid composition. It is essential for the optimal function of numerous enzymes that are involved in mitochondrial energy metabolism (Wikipedia). Cardiolipin biosynthesis occurs mainly in the mitochondria, but there also exists an alternative synthesis route for CDP-diacylglycerol that takes place in the endoplasmic reticulum. This second route may supplement this pathway. All membrane-localized enzymes are coloured dark green in the image. First, dihydroxyacetone phosphate (or glycerone phosphate) from glycolysis is used by the cytosolic enzyme glycerol-3-phosphate dehydrogenase [NAD(+)] to synthesize sn-glycerol 3-phosphate. Second, the mitochondrial outer membrane enzyme glycerol-3-phosphate acyltransferase esterifies an acyl-group to the sn-1 position of sn-glycerol 3-phosphate to form 1-acyl-sn-glycerol 3-phosphate (lysophosphatidic acid or LPA). Third, the enzyme 1-acyl-sn-glycerol-3-phosphate acyltransferase converts LPA into phosphatidic acid (PA or 1,2-diacyl-sn-glycerol 3-phosphate) by esterifying an acyl-group to the sn-2 position of the glycerol backbone. PA is then transferred to the inner mitochondrial membrane to continue cardiolipin synthesis. Fourth, magnesium-dependent phosphatidate cytidylyltransferase catalyzes the conversion of PA into CDP-diacylglycerol. Fifth, CDP-diacylglycerol--glycerol-3-phosphate 3-phosphatidyltransferase synthesizes phosphatidylglycerophosphate (PGP). Sixth, phosphatidylglycerophosphatase and protein-tyrosine phosphatase dephosphorylates PGP to form phosphatidylglycerol (PG). Last, cardiolipin synthase catalyzes the synthesis of cardiolipin by transferring a phosphatidyl group from a second CDP-diacylglycerol to PG. It requires a divalent metal cation cofactor.

References
PMID 15057822, PMID 22673903, PMID 15489334, PMID 15632090